Cardiolipin Biosynthesis CL(18:1(9Z)/22:5(7Z,10Z,13Z,16Z,19Z)/22:5(7Z,10Z,13Z,16Z,19Z)/22:5(4Z,7Z,10Z,13Z,16Z)) (SMP0079427, PW080443)

Organism: Bos taurus
Category: Metabolic
Propagated by homology from PW030106

Description:
Cardiolipin (CL) is an important component of the inner mitochondrial membrane where it constitutes about 20% of the total lipid composition. It is essential for the optimal function of numerous enzymes that are involved in mitochondrial energy metabolism. (Wikipedia) Cardiolipin biosynthesis occurs mainly in the mitochondria, but there also exists an alternative synthesis route for CDP-diacylglycerol that takes place in the endoplasmic reticulum. This second route may supplement this pathway. All membrane-localized enzymes are coloured dark green in the image. First, dihydroxyacetone phosphate (or glycerone phosphate) from glycolysis is used by the cytosolic enzyme glycerol-3-phosphate dehydrogenase [NAD(+)] to synthesize sn-glycerol 3-phosphate. Second, the mitochondrial outer membrane enzyme glycerol-3-phosphate acyltransferase esterifies an acyl-group to the sn-1 position of sn-glycerol 3-phosphate to form 1-acyl-sn-glycerol 3-phosphate (lysophosphatidic acid or LPA). Third, the enzyme 1-acyl-sn-glycerol-3-phosphate acyltransferase converts LPA into phosphatidic acid (PA or 1,2-diacyl-sn-glycerol 3-phosphate) by esterifying an acyl-group to the sn-2 position of the glycerol backbone. PA is then transferred to the inner mitochondrial membrane to continue cardiolipin synthesis. Fourth, magnesium-dependent phosphatidate cytidylyltransferase catalyzes the conversion of PA into CDP-diacylglycerol. Fifth, CDP-diacylglycerol--glycerol-3-phosphate 3-phosphatidyltransferase synthesizes phosphatidylglycerophosphate (PGP). Sixth, phosphatidylglycerophosphatase and protein-tyrosine phosphatase dephosphorylates PGP to form phosphatidylglycerol (PG). Last, cardiolipin synthase catalyzes the synthesis of cardiolipin by transferring a phosphatidyl group from a second CDP-diacylglycerol to PG. It requires a divalent metal cation cofactor.

Proteins:
Glycerol-3-phosphate dehydrogenase [NAD(+)], cytoplasmic (GPD1, Q5EA88); Phosphatidate cytidylyltransferase 2 (CDS2, A0JNC1); Dihydroxyacetone phosphate acyltransferase (GNPAT, A4IF87); CDP-diacylglycerol--glycerol-3-phosphate 3-phosphatidyltransferase, mitochondrial (PGS1, Q2KJ28); CRLS1 protein (CRLS1, A5PJS7); Protein tyrosine phosphatase, mitochondrial 1 (PTPMT1, Q2NKZ7); 1-acyl-sn-glycerol-3-phosphate acyltransferase delta (AGPAT4, Q5E9R2)

Metabolites:
CDP-DG(18:1(9Z)/22:5(7Z,10Z,13Z,16Z,19Z)); CDP-DG(22:5(7Z,10Z,13Z,16Z,19Z)/22:5(4Z,7Z,10Z,13Z,16Z)); CL(18:1(9Z)/22:5(7Z,10Z,13Z,16Z,19Z)/22:5(7Z,10Z,13Z,16Z,19Z)/22:5(4Z,7Z,10Z,13Z,16Z)); Clupanodonoyl-CoA; Coenzyme A; Cytidine monophosphate; Cytidine triphosphate; Dihydroxyacetone phosphate; Glycerol 3-phosphate; Hydrogen Ion; LPA(18:1(9Z)/0:0); NAD; NADH; Oleoyl-CoA; PA(18:1(9Z)/22:5(7Z,10Z,13Z,16Z,19Z)); PG(18:1(9Z)/22:5(7Z,10Z,13Z,16Z,19Z)); PGP(18:1(9Z)/22:5(7Z,10Z,13Z,16Z,19Z)); Phosphate; Pyrophosphate; Water

Steps:
1. NADH + Dihydroxyacetone phosphate + Hydrogen Ion => NAD + Glycerol 3-phosphate; catalyst: Glycerol-3-phosphate dehydrogenase [NAD(+)], cytoplasmic (GPD1)
2. Oleoyl-CoA + Glycerol 3-phosphate => Coenzyme A + LPA(18:1(9Z)/0:0); catalyst: Dihydroxyacetone phosphate acyltransferase (GNPAT)
3. Clupanodonoyl-CoA + LPA(18:1(9Z)/0:0) => Coenzyme A + PA(18:1(9Z)/22:5(7Z,10Z,13Z,16Z,19Z)); catalyst: 1-acyl-sn-glycerol-3-phosphate acyltransferase delta (AGPAT4)
4. Transport: PA(18:1(9Z)/22:5(7Z,10Z,13Z,16Z,19Z)) [Mitochondrial Outer Membrane] => PA(18:1(9Z)/22:5(7Z,10Z,13Z,16Z,19Z)) [Mitochondrial Inner Membrane]
5. Cytidine triphosphate + PA(18:1(9Z)/22:5(7Z,10Z,13Z,16Z,19Z)) => CDP-DG(18:1(9Z)/22:5(7Z,10Z,13Z,16Z,19Z)) + Pyrophosphate; catalyst: Phosphatidate cytidylyltransferase 2 (CDS2); EC 2.7.7.41
6. CDP-DG(18:1(9Z)/22:5(7Z,10Z,13Z,16Z,19Z)) + Glycerol 3-phosphate => Cytidine monophosphate + PGP(18:1(9Z)/22:5(7Z,10Z,13Z,16Z,19Z)); catalyst: CDP-diacylglycerol--glycerol-3-phosphate 3-phosphatidyltransferase, mitochondrial (PGS1); EC 2.7.8.5
7. Water + PGP(18:1(9Z)/22:5(7Z,10Z,13Z,16Z,19Z)) => PG(18:1(9Z)/22:5(7Z,10Z,13Z,16Z,19Z)) + Phosphate; catalyst: Protein tyrosine phosphatase, mitochondrial 1 (PTPMT1)
8. PG(18:1(9Z)/22:5(7Z,10Z,13Z,16Z,19Z)) + CDP-DG(22:5(7Z,10Z,13Z,16Z,19Z)/22:5(4Z,7Z,10Z,13Z,16Z)) => Cytidine monophosphate + CL(18:1(9Z)/22:5(7Z,10Z,13Z,16Z,19Z)/22:5(7Z,10Z,13Z,16Z,19Z)/22:5(4Z,7Z,10Z,13Z,16Z)); catalyst: CRLS1 protein (CRLS1)

Linked pathways:
Glycolysis via Dihydroxyacetone phosphate

References:
PMID 22409430